Tricarboxylic acid cycle and glyoxylate/dicarboxylate metabolism in Homo sapiens
Subsystem of blankName (saracardoso/Metabolic_Models), a genome-scale metabolic model of Homo sapiens. It holds 47 reactions and 53 genes.

1. MAR04111, EC 1.1.1.42
   H+ + oxalosuccinate → AKG + CO2  (cytosol)
   Genes: IDH1 or IDH2
   Evidence: PMID 16489927, 9866202

2. MAR04112, EC 1.1.1.42
   H+ + oxalosuccinate → AKG + CO2  (mitochondria)
   Genes: IDH1 or IDH2
   Evidence: PMID 16489927, 9866202

3. MAR04209, EC 1.2.4.2
   AKG + H+ + thiamin-PP → 3-carboxy-1-hydroxypropyl-ThPP + CO2  (mitochondria)
   Genes: OGDH or DHTKD1 or OGDHL
   Evidence: PMID 10676873, 3207422

4. MAR06413, EC 1.2.4.2
   3-carboxy-1-hydroxypropyl-ThPP + lipoamide → S-succinyldihydrolipoamide + thiamin-PP  (mitochondria)
   Genes: OGDH or DHTKD1 or OGDHL
   Evidence: PMID 10676873

5. MAR06414, EC 2.3.1.61
   CoA + S-succinyldihydrolipoamide ⇌ dihydrolipoamide + succinyl-CoA  (mitochondria)
   Genes: DLST
   Evidence: PMID 8076640, 9620315

6. MAR03787, EC 2.8.3.5
   acetoacetate + succinyl-CoA → acetoacetyl-CoA + succinate  (mitochondria)
   Genes: OXCT1 or OXCT2
   Evidence: PMID 8751852

7. MAR04147, EC 6.2.1.4
   CoA + GTP + succinate ⇌ GDP + Pi + succinyl-CoA  (mitochondria)
   Genes: (SUCLG1 and SUCLG2) or (SUCLA2 and SUCLG1)
   Evidence: PMID 2943604, 3422742, 3956747, 9765291

8. MAR04152, EC 6.2.1.5
   ADP + Pi + succinyl-CoA ⇌ ATP + CoA + succinate  (mitochondria)
   Genes: (SUCLG1 and SUCLG2) or (SUCLA2 and SUCLG1)
   Evidence: PMID 2943604, 3956747, 9765291

9. MAR04652, EC 1.3.5.1
   fumarate + ubiquinol ⇌ succinate + ubiquinone  (mitochondria)
   Genes: SDHA and SDHB and SDHC and SDHD
   Evidence: PMID 2843227

10. MAR08743, EC 1.3.5.1
   FADH2 + fumarate ⇌ FAD + succinate  (mitochondria)
   Genes: SDHA and SDHB and SDHC and SDHD

11. MAR05297, EC 1.2.4.2
   AKG + CoA + NAD+ → CO2 + NADH + succinyl-CoA  (mitochondria)
   Genes: DLD and OGDH and DLST
   Evidence: PMID 18004749, 18206986, 3207422 Closed in the default model.

12. MAR06411, EC 1.2.4.2
   AKG + H+ + lipoamide → CO2 + S-succinyldihydrolipoamide  (mitochondria)
   Genes: OGDH or DHTKD1 or OGDHL
   Evidence: PMID 10676873

13. MAR04113, EC 1.1.1.42
   H+ + oxalosuccinate → AKG + CO2  (peroxisome)
   Genes: IDH1 or IDH2
   Evidence: PMID 16489927, 9866202

14. MAR04149, EC 2.3.3.8
   ATP + citrate + CoA → acetyl-CoA + ADP + OAA + Pi  (cytosol)
   Genes: ACLY
   Evidence: PMID 1371749, 7417478

15. MAR04139, EC 1.1.1.37
   H+ + NADH + OAA → malate + NAD+  (cytosol)
   Genes: MDH1 or MDH1B
   Evidence: PMID 6625603, 7305925 Closed in the default model.

16. MAR04408, EC 4.2.1.2
   fumarate + H2O ⇌ malate  (cytosol)
   Genes: FH
   Evidence: PMID 7287666

17. MAR04410, EC 4.2.1.2
   fumarate + H2O ⇌ malate  (mitochondria)
   Genes: FH
   Evidence: PMID 7287666

18. MAR04141, EC 1.1.1.37
   H+ + NADH + OAA ⇌ malate + NAD+  (mitochondria)
   Genes: MDH2
   Evidence: PMID 6625603, 7305925

19. MAR04454, EC 4.2.1.3
   citrate ⇌ isocitrate  (cytosol)
   Genes: ACO1 or IREB2
   Evidence: PMID 15263083, 16511074

20. MAR00710, EC 1.1.1.42
   isocitrate + NADP+ → AKG + CO2 + NADPH  (cytosol)
   Genes: IDH1 or IDH2
   Evidence: PMID 10521434, 15173171

21. MAR04585, EC 1.1.1.42
   H+ + NADPH + oxalosuccinate ⇌ isocitrate + NADP+  (cytosol)
   Genes: IDH1 or IDH2
   Evidence: PMID 10521434, 16489927, 9866202

22. MAR04458, EC 4.2.1.3
   cis-aconitate + H2O ⇌ citrate  (mitochondria)
   Genes: ACO2 or ACO1
   Evidence: PMID 15263083, 16511074

23. MAR04145, EC 2.3.3.1, 2.3.3.3
   citrate + CoA + H+ ⇌ acetyl-CoA + H2O + OAA  (mitochondria)
   Genes: CS
   Evidence: PMID 12549038

24. MAR04456, EC 4.2.1.3
   citrate ⇌ isocitrate  (mitochondria)
   Genes: ACO2 or ACO1
   Evidence: PMID 15263083, 16511074

25. MAR03957, EC 1.1.1.41
   isocitrate + NAD+ → AKG + CO2 + NADH  (mitochondria)
   Genes: IDH3G or IDH3B or IDH3A

26. MAR03958, EC 1.1.1.42
   isocitrate + NADP+ → AKG + CO2 + NADPH  (mitochondria)
   Genes: IDH1 or IDH2

27. MAR04586, EC 1.1.1.42
   H+ + NADPH + oxalosuccinate ⇌ isocitrate + NADP+  (mitochondria)
   Genes: IDH1 or IDH2
   Evidence: PMID 10521434, 16489927, 9866202

28. MAR04588, EC 1.1.1.42
   H+ + NADH + oxalosuccinate ⇌ isocitrate + NAD+  (mitochondria)
   Genes: IDH1 or IDH2
   Evidence: PMID 10521434, 16489927, 18484410, 9866202

29. MAR04589, EC 4.2.1.3
   cis-aconitate + H2O ⇌ isocitrate  (mitochondria)
   Genes: ACO2 or ACO1
   Evidence: PMID 15263083, 16511074

30. MAR05294, EC 4.1.-.-
   citrate → acetate + OAA  (mitochondria)
   Genes: CLYBL
   Evidence: PMID 11741334 Closed in the default model.

31. MAR04465, EC 1.1.1.79, 1.1.1.81
   H+ + hydroxypyruvate + NADPH → glycerate + NADP+  (cytosol)
   Genes: GRHPR
   Evidence: PMID 2689175, 4835376, 8120891, 9463747

32. MAR08781
   ATP + glycerate → 2-phospho-D-glycerate + ADP + H+  (cytosol)

33. MAR04587, EC 1.1.1.42
   H+ + NADPH + oxalosuccinate ⇌ isocitrate + NADP+  (peroxisome)
   Genes: IDH1 or IDH2
   Evidence: PMID 10521434, 16489927, 9866202

34. MAR07706, EC 1.1.3.15
   glycolate + O2 → glyoxalate + H2O2  (peroxisome)
   Genes: HAO1 or HAO2 Closed in the default model.

35. MAR07704, EC 1.1.3.15
   glyoxalate + H2O + O2 → H+ + H2O2 + oxalate  (peroxisome)
   Genes: HAO1 or HAO2 Closed in the default model.

36. MAR08772, EC 2.7.1.3
   ATP + D-xylulose → ADP + D-xylulose-1-phosphate + H+  (cytosol)
   Genes: KHK

37. MAR08773, EC 4.1.2.13
   D-xylulose-1-phosphate ⇌ DHAP + glycolaldehyde  (cytosol)
   Genes: ALDOC or ALDOB or ALDOA or LOC112694756

38. MAR08775, EC 1.2.1.4, 1.2.1.5
   glycolaldehyde + H2O + NAD+ → glycolate + 2 H+ + NADH  (cytosol)
   Genes: ALDH3B1 or ALDH3A2 or ALDH3A1 or ALDH3B2 or ALDH9A1 or ALDH7A1 or ALDH1A3

39. MAR08774
   H+ + hydroxypyruvate → CO2 + glycolaldehyde  (cytosol) Closed in the default model.

40. MAR08777
   H+ + hydroxypyruvate → CO2 + glycolaldehyde  (mitochondria) Closed in the default model.

41. MAR08778, EC 1.2.1.3
   glycolaldehyde + H2O + NAD+ → glycolate + 2 H+ + NADH  (mitochondria)
   Genes: ALDH3A2 or ALDH2 or ALDH1B1 or ALDH9A1 or ALDH7A1 Closed in the default model.

42. MAR08779
   glyoxalate + H+ + NADPH → glycolate + NADP+  (mitochondria)
   Genes: GRHPR

43. MAR08780, EC 1.1.1.27
   glyoxalate + H2O + NAD+ → 2 H+ + NADH + oxalate  (cytosol)
   Genes: LDHB or UEVLD or LDHC or LDHAL6A or LDHD or LDHAL6B

44. MAR08782, EC 1.1.1.79, 1.1.1.81
   H+ + hydroxypyruvate + NADH → glycerate + NAD+  (cytosol)
   Genes: GRHPR

45. Hydroxypyruvate Reductase (NADH), EC 1.1.1.27
   3 H+ + 2 hydroxypyruvate + NADH → NAD+ + 2 (S)-Glycerate  (cytosol)
   Genes: (LDHB and LDHA) or LDHB or LDHA or LDHC or LDHAL6A or LDHD or LDHAL6B
   Evidence: PMID 14635115, 5635456

46. Malate Dehydrogenase, Peroxisomal
   NAD+ + malate ⇌ H+ + NADH + OAA  (peroxisome)
   Evidence: PMID 17173541

47. Citrate Lyase, EC 4.1.3.6
   citrate → acetate + OAA  (cytosol)
   Genes: CLYBL
   Evidence: PMID 11741334 Closed in the default model.

Genes: IDH1, IDH2, OXCT1, OXCT2, IDH3G, IDH3B, IDH3A, MDH1, MDH1B, MDH2, CS, SUCLG1, SUCLG2, SUCLA2, ACLY, OGDH, DHTKD1, OGDHL, FH, ACO1, IREB2, ACO2, GRHPR, SDHA, SDHB, SDHC, SDHD, CLYBL, DLD, DLST, HAO1, HAO2, KHK, ALDOC, ALDOB, ALDOA, LOC112694756, ALDH3B1, ALDH3A2, ALDH3A1, ALDH3B2, ALDH9A1, ALDH7A1, ALDH1A3, ALDH2, ALDH1B1, LDHB, UEVLD, LDHC, LDHAL6A, LDHD, LDHAL6B, LDHA